Biotin metabolism in Edwardsiella tarda (strain EIB202)
Subsystem of Path2Models BMID000000140397, a genome-scale metabolic model of Edwardsiella tarda (strain EIB202). It holds 15 reactions and 16 genes.
The model assigns no subsystems; reactions are grouped by the KEGG pathway of their KEGG reaction, so a group may be only a fragment of its pathway. Arrows are two-way because the pipeline did not curate directions.

reaction | equation | compartment | EC | gene rule | PMID
MNXR48741_i: Biotinyl-5'-AMP:apo-[carboxylase] ligase (AMP-forming) | H(+) + AMP + Holo-[carboxylase] <-> biotinyl-5'-AMP + Apo-[carboxylase] | intracellular | 6.3.4.10, 6.3.4.11, 6.3.4.15, 6.3.4.9 | ETAE_0166 | -
MNXR934_i: biotin:CoA ligase (AMP-forming) | H(+) + ATP + biotin <-> diphosphate(3-) + biotinyl-5'-AMP | intracellular | 6.2.1.11, 6.3.4.10, 6.3.4.11, 6.3.4.15, 6.3.4.9 | ETAE_0166 | -
MNXR1455_i: 7,8-Diaminononanoate:carbon-dioxide cyclo-ligase | 3 H(+) + dethiobiotin(1-) + ADP + phosphate <-> 7,8-diaminononanoate cation + CO(2) + ATP | intracellular | 6.3.3.3 | ETAE_1714 or ETAE_2550 | -
MNXR733_i: 6-Carboxyhexanoyl-CoA:L-alanine C-carboxyhexanoyltransferase (decarboxylating) | H(+) + L-alanine zwitterion + pimeloyl-CoA(5-) <-> 8-amino-7-oxononanoic acid zwitterion + CoA + CO(2) | intracellular | 2.3.1.47 | ETAE_2553 | -
MNXR700_i: S-Adenosyl-L-methionine:8-amino-7-oxononanoate aminotransferase | 8-amino-7-oxononanoic acid zwitterion + S-adenosyl-L-methionine <-> 7,8-diaminononanoate cation + S-adenosyl-4-methylthio-2-oxobutanoate | intracellular | 2.6.1.62 | ETAE_2555 | -
MNXR61376_i: RXN-11484.c | 8-amino-7-oxononanoic acid zwitterion + CO(2) + holo-[acyl-carrier protein] <-> Pimelyl-[acyl-carrier protein] + L-alanine zwitterion | intracellular | 2.3.1.47 | ETAE_2553 | -
MNXR9407_i: pimelyl-[acyl-carrier protein] methyl ester hydrolase | Pimelyl-[acyl-carrier protein] + methanol <-> Pimelyl-[acyl-carrier protein] methyl ester + H2O | intracellular | 3.1.1.85 | ETAE_3286 | -
MNXR61371_i: glutaryl-[acp]-methyl-ester:malonyl-[acyl-carrier protein] C-acyltransferase (decarboxylating) | CO(2) + holo-[acyl-carrier protein] + 3-Ketopimeloyl-[acp] methyl ester <-> carboxyacetyl-[acyl-carrier protein] + Glutaryl-[acp] methyl ester | intracellular | 2.3.1.179, 2.3.1.41 | ETAE_0826 or ETAE_2421 or ETAE_0823 or ETAE_2097 | -
MNXR61181_i: S-adenosyl-L-methionine:malonyl-CoA O-methyltransferase | H(+) + S-adenosyl-L-homocysteine + Malonyl-[acp] methyl ester <-> S-adenosyl-L-methionine + carboxyacetyl-[acyl-carrier protein] | intracellular | 2.1.1.197 | ETAE_2551 | -
MNXR59220_i: dethiobiotin:sulfur sulfurtransferase | 2 H(+) + dethiobiotin(1-) + 2 S-adenosyl-L-methionine + 2 e(-) + a sulfur acceptor <-> biotin + 2 5'-deoxyadenosine + 2 L-methionine zwitterion | intracellular | 2.8.1.6 | ETAE_2554 | -
MNXR61367_i: malonyl-[acyl-carrier protein]-methyl-ester:malonyl-[acyl-carrier protein] C-acyltransferase | CO(2) + holo-[acyl-carrier protein] + 3-Ketoglutaryl-[acp] methyl ester <-> carboxyacetyl-[acyl-carrier protein] + Malonyl-[acp] methyl ester | intracellular | 2.3.1.179, 2.3.1.41 | ETAE_0826 or ETAE_2421 or ETAE_0823 or ETAE_2097 | -
MNXR61368_i: 3-hydroxyglutaryl-[acp]-methyl-ester:NADP+ oxidoreductase | H(+) + NADPH + 3-Ketoglutaryl-[acp] methyl ester <-> NADP(+) + 3-Hydroxyglutaryl-[acp] methyl ester | intracellular | 1.1.1.100 | ETAE_0824 or ETAE_2099 or ETAE_2407 | -
MNXR61369_i: 3-hydroxyglutaryl-[acp]-methyl-ester hydro-lyase | H2O + Enoylglutaryl-[acp] methyl ester <-> 3-Hydroxyglutaryl-[acp] methyl ester | intracellular | 4.2.1.59 | ETAE_0748 | -
MNXR61372_i: 3-hydroxypimeloyl-[acp]-methyl-ester:NADP+ oxidoreductase | H(+) + NADPH + 3-Ketopimeloyl-[acp] methyl ester <-> NADP(+) + 3-Hydroxypimeloyl-[acp] methyl ester | intracellular | 1.1.1.100 | ETAE_0824 or ETAE_2099 or ETAE_2407 | -
MNXR61373_i: 3-hydroxypimeloyl-[acp]-methyl-ester hydro-lyase | H2O + Enoylpimeloyl-[acp] methyl ester <-> 3-Hydroxypimeloyl-[acp] methyl ester | intracellular | 4.2.1.59 | ETAE_0748 | -